Alanine, aspartate and glutamate metabolism in Enterobacter cloacae subsp. cloacae NCTC 9394
Subsystem of Path2Models BMID000000142161, a genome-scale metabolic model of Enterobacter cloacae subsp. cloacae NCTC 9394. It holds 27 reactions and 24 genes.
The model assigns no subsystems; reactions are grouped by the KEGG pathway of their KEGG reaction, so a group may be only a fragment of its pathway. Arrows are two-way because the pipeline did not curate directions.

- AMP + fumarate(2-) <=> N(6)-(1,2-dicarboxylatoethyl)-AMP(4-) in the intracellular. N6-(1,2-dicarboxyethyl)AMP AMP-lyase (fumarate-forming) (EC 4.3.2.2), encoded by ENC_15040.
- H(+) + IMP(2-) + L-aspartate(1-) + GTP <=> 2 H(+) + GDP(2-) + N(6)-(1,2-dicarboxylatoethyl)-AMP(4-) + phosphate in the intracellular. IMP:L-aspartate ligase (GDP-forming) (EC 6.3.4.4), encoded by ENC_42780.
- H2O + 2 ATP + L-glutamine zwitterion + bicarbonate <=> 2 H(+) + carbamoyl phosphate(2-) + 2 ADP + L-glutamate + phosphate in the intracellular. hydrogen-carbonate:L-glutamine amido-ligase (ADP-forming, carbamate-phosphorylating) (EC 6.3.5.5), encoded by ENC_45570 or ENC_45580.
- H(+) + N-carbamoyl-L-aspartate(2-) + phosphate <=> carbamoyl phosphate(2-) + L-aspartate(1-) in the intracellular. carbamoyl-phosphate:L-aspartate carbamoyltransferase (EC 2.1.3.2), encoded by ENC_43720 or ENC_43730.
- H(+) + diphosphate(3-) + AMP + L-asparagine zwitterion <=> NH4(+) + ATP + L-aspartate(1-) in the intracellular. L-aspartate:ammonia ligase (AMP-forming) (EC 6.3.1.1, 6.3.5.4), encoded by ENC_04300 or ENC_14710 or ENC_20520.
- H2O + ATP + L-glutamine zwitterion + L-aspartate(1-) <=> H(+) + diphosphate(3-) + AMP + L-asparagine zwitterion + L-glutamate in the intracellular. L-aspartate:L-glutamine amido-ligase (AMP-forming) (EC 6.3.5.4), encoded by ENC_20520 or ENC_04300 or ENC_14710 or ENC_34620.
- NH4(+) + L-aspartate(1-) <=> L-asparagine zwitterion + H2O in the intracellular. L-Asparagine amidohydrolase (EC 3.5.1.1, 3.5.1.38, 3.5.5.4), encoded by ENC_14710 or ENC_04300 or ENC_20520.
- pyruvate + L-glutamate <=> 2-oxoglutarate + L-alanine zwitterion in the intracellular. L-Alanine:2-oxoglutarate aminotransferase (EC 2.6.1.2), encoded by ENC_39210.
- H(+) + 2-oxoglutarate + L-glutamine zwitterion + NADPH <=> NADP(+) + 2 L-glutamate in the intracellular. L-Glutamate:NADP+ oxidoreductase (transaminating) (EC 1.4.1.13), encoded by ENC_34620 or ENC_14570 or ENC_20520.
- H(+) + NADH(2-) + 2-oxoglutarate + L-glutamine zwitterion <=> NAD(+) + 2 L-glutamate in the intracellular. L-glutamate:NAD+ oxidoreductase (transaminating) (EC 1.4.1.14), encoded by ENC_34620 or ENC_14570 or ENC_20520.
- H2O + NADP(+) + L-glutamate <=> H(+) + NH4(+) + 2-oxoglutarate + NADPH in the intracellular. L-Glutamate:NADP+ oxidoreductase (deaminating) (EC 1.4.1.13, 1.4.1.2, 1.4.1.3, 1.4.1.4), encoded by ENC_14570 or ENC_34620.
- H2O + NAD(+) + L-glutamate <=> H(+) + NADH(2-) + NH4(+) + 2-oxoglutarate in the intracellular. L-glutamate:NAD+ oxidoreductase (deaminating) (EC 1.4.1.2, 1.4.1.3, 1.4.1.4), encoded by ENC_14570 or ENC_34620.
- oxaloacetate + L-glutamate <=> 2-oxoglutarate + L-aspartate(1-) in the intracellular. L-Aspartate:2-oxoglutarate aminotransferase (EC 2.6.1.1), encoded by ENC_39210.
- H(+) + diphosphate(3-) + AMP + (N(omega)-L-arginino)succinate(1-) <=> L-citrulline zwitterion + ATP + L-aspartate(1-) in the intracellular. L-Citrulline:L-aspartate ligase (AMP-forming) (EC 6.3.4.5), encoded by ENC_34090.
- NH4(+) + fumarate(2-) <=> L-aspartate(1-) in the intracellular. L-Aspartate ammonia-lyase (EC 3.5.1.38, 4.3.1.1), encoded by ENC_42360.
- pyruvate + L-aspartate(1-) <=> L-alanine zwitterion + oxaloacetate in the intracellular. L-alanine:oxaloacetate aminotransferase (EC 2.6.1.12), encoded by ENC_39210.
- pyruvate + glycine <=> L-alanine zwitterion + glyoxylate in the intracellular. L-Alanine:glyoxylate aminotransferase (EC 2.6.1.44), encoded by ENC_39210.
- H2O + L-alanine zwitterion + NAD(+) <=> H(+) + NADH(2-) + NH4(+) + pyruvate in the intracellular. L-Alanine:NAD+ oxidoreductase (deaminating) (EC 1.4.1.1), encoded by ENC_39210.
- 2 H(+) + NADH(2-) + succinate(2-) <=> 4-oxobutanoate + H2O + NAD(+) in the intracellular. Succinate-semialdehyde:NAD+ oxidoreductase (EC 1.2.1.16, 1.2.1.24), encoded by ENC_34840 or ENC_44550.
- 2 H2O + (S)-1-pyrroline-5-carboxylate + NAD(+) <=> H(+) + NADH(2-) + L-glutamate in the intracellular. (S)-1-pyrroline-5-carboxylate:NAD+ oxidoreductase (EC 1.5.1.-, 1.5.1.12), encoded by ENC_16200.
- H(+) + L-glutamine zwitterion + ADP + phosphate <=> NH4(+) + ATP + L-glutamate in the intracellular. L-Glutamate:ammonia ligase (ADP-forming) (EC 6.3.1.2), encoded by ENC_00220 or ENC_10670.
- H2O + L-glutamine zwitterion <=> NH4(+) + L-glutamate in the intracellular. L-Glutamine amidohydrolase (EC 1.4.1.13, 1.4.7.1, 3.5.1.2, 3.5.1.38, 4.3.3.6, 6.3.5.4, 6.3.5.5), encoded by ENC_10670 or ENC_00220.
- 2 H2O + (S)-1-pyrroline-5-carboxylate + NADP(+) <=> H(+) + NADPH + L-glutamate in the intracellular. (S)-1-pyrroline-5-carboxylate:NADP+ oxidoreductase (EC 1.5.1.12), encoded by ENC_16200.
- L-glutamine zwitterion + beta-D-fructofuranose 6-phosphate(2-) <=> 2-ammonio-2-deoxy-D-glucopyranose 6-phosphate(1-) + L-glutamate in the intracellular. L-glutamine:D-fructose-6-phosphate isomerase (deaminating) (EC 2.6.1.16), encoded by ENC_04150 or ENC_15170.
- 3 H(+) + carbamoyl phosphate(2-) + 2 ADP + phosphate <=> CO(2) + NH4(+) + H2O + 2 ATP in the intracellular. Carbon-dioxide:ammonia ligase (ADP-forming,carbamate-phosphorylating) (EC 6.3.4.16), encoded by ENC_29100 or ENC_43770.
- 2 H(+) + succinate(2-) + NADPH <=> 4-oxobutanoate + H2O + NADP(+) in the intracellular. Succinate-semialdehyde:NADP+ oxidoreductase (EC 1.2.1.16, 1.2.1.79), encoded by ENC_34840 or ENC_44550.
- L-argininium(1+) + fumarate(2-) <=> (N(omega)-L-arginino)succinate(1-) in the intracellular. 2-(Nomega-L-arginino)succinate arginine-lyase (fumarate-forming) (EC 4.3.2.1), encoded by ENC_01110.